Glutamate metabolism in Lactobacillus reuteri I5007
Subsystem of AGORA2 Lactobacillus reuteri I5007, a genome-scale metabolic model of Lactobacillus reuteri I5007, version 2.01. It holds 4 reactions and 6 genes.
Reactions are grouped by the subsystem they have in other AGORA2 strains.

- D-Glutamate ⇌ L-glutamate in the cytoplasm. glutamate racemase (EC 5.1.1.3), encoded by 1340495.3.1377.peg.
- ATP + L-glutamate + H+ ⇌ ADP + L-Glutamyl 1-phosphate in the cytoplasm. ATP:L-glutamate 1-phosphotransferase, encoded by WP_003666439.1 or LRI_RS07790.
- ATP + L-glutamate + Ammonium → ADP + L-glutamine + H+ + phosphate in the cytoplasm. Glutamine Synthetase (EC 6.3.1.2), encoded by 1340495.3.767_18.peg.
- L-glutamine + H2O → L-glutamate + Ammonium in the cytoplasm. glutaminase (EC 1.4.1.13, 1.4.7.1, 3.5.1.2, 3.5.1.38, 4.3.3.6, 6.3.4.2, 6.3.5.2, 6.3.5.4, 6.3.5.5), encoded by 1340495.3.1712.peg or 1340495.3.711.peg.